Alanine, aspartate and glutamate metabolism - Helicobacter pylori OK113
KEGG pathway hpyo00250
Organism: Helicobacter pylori OK113 (Prokaryotes > Bacteria > Campylobacterota > Helicobacter)
Derived from the reference map by orthology, which does not show that the pathway is active here.
Class: Metabolism > Amino acid metabolism

## Reactions
L-Glutamate <=> Ammonia + 2-Oxoglutarate. L-Glutamate + NADP+ + H2O <=> 2-Oxoglutarate + Ammonia + NADPH + H+ (R00248, EC 1.4.1.4). Catalysed by glutamate dehydrogenase (NADP+): gdhA (HPOK113_1035).
L-Glutamate => L-Glutamine. ATP + L-Glutamate + Ammonia <=> ADP + Orthophosphate + L-Glutamine (R00253, EC 6.3.1.2). Catalysed by glutamine synthetase: glnA (HPOK113_0494).
L-Glutamine => Ammonia + L-Glutamate. L-Glutamine + H2O <=> L-Glutamate + Ammonia (R00256, EC 6.3.5.5). Catalysed by carbamoyl-phosphate synthase large subunit: carB (HPOK113_0926); carbamoyl-phosphate synthase small subunit: carA (HPOK113_1193).
L-Glutamine => Carbamoyl phosphate. 2 ATP + L-Glutamine + HCO3- + H2O <=> 2 ADP + Orthophosphate + L-Glutamate + Carbamoyl phosphate (R00575, EC 6.3.5.5). Catalysed by carbamoyl-phosphate synthase large subunit: carB; carbamoyl-phosphate synthase small subunit: carA.
L-Glutamine => D-Glucosamine 6-phosphate. L-Glutamine + D-Fructose 6-phosphate <=> L-Glutamate + D-Glucosamine 6-phosphate (R00768, EC 2.6.1.16). Catalysed by glutamine---fructose-6-phosphate transaminase (isomerizing): glmS (HPOK113_1446).
(S)-1-Pyrroline-5-carboxylate <=> L-Glutamate. (S)-1-Pyrroline-5-carboxylate + NAD+ + 2 H2O <=> L-Glutamate + NADH + H+ (R00707, EC 1.2.1.88). Catalysed by RHH-type transcriptional regulator, proline utilization regulon repressor / proline dehydrogenase / delta 1-pyrroline-5-carboxylate dehydrogenase: putA (HPOK113_0063).
(S)-1-Pyrroline-5-carboxylate <=> L-Glutamate. (S)-1-Pyrroline-5-carboxylate + NADP+ + 2 H2O <=> L-Glutamate + NADPH + H+ (R00708, EC 1.2.1.88). Catalysed by RHH-type transcriptional regulator, proline utilization regulon repressor / proline dehydrogenase / delta 1-pyrroline-5-carboxylate dehydrogenase: putA.
Pyruvate => L-Alanine. L-Alanine + NAD+ + H2O <=> Pyruvate + Ammonia + NADH + H+ (R00396, EC 1.4.1.1). Catalysed by alanine dehydrogenase: ald (HPOK113_1457).
L-Aspartate <=> Oxaloacetate. L-Aspartate + 2-Oxoglutarate <=> Oxaloacetate + L-Glutamate (R00355, EC 2.6.1.1). Catalysed by aspartate aminotransferase: aspB (HPOK113_0685).
L-Asparagine => L-Aspartate. L-Asparagine + H2O <=> L-Aspartate + Ammonia (R00485, EC 3.5.1.1). Catalysed by L-asparaginase: ansB (HPOK113_0729).
L-Aspartate => Fumarate. L-Aspartate <=> Fumarate + Ammonia (R00490, EC 4.3.1.1). Catalysed by aspartate ammonia-lyase: aspA (HPOK113_0663).
L-Aspartate => N6-(1,2-Dicarboxyethyl)-AMP. GTP + IMP + L-Aspartate <=> GDP + Orthophosphate + N6-(1,2-Dicarboxyethyl)-AMP (R01135, EC 6.3.4.4). Catalysed by adenylosuccinate synthase: purA (HPOK113_0264).
N6-(1,2-Dicarboxyethyl)-AMP => Fumarate. N6-(1,2-Dicarboxyethyl)-AMP <=> Fumarate + AMP (R01083, EC 4.3.2.2). Catalysed by adenylosuccinate lyase: purB (HPOK113_1073).
L-Aspartate => N-Carbamoyl-L-aspartate. Carbamoyl phosphate + L-Aspartate <=> Orthophosphate + N-Carbamoyl-L-aspartate (R01397, EC 2.1.3.2). Catalysed by aspartate carbamoyltransferase catalytic subunit: pyrB (HPOK113_0371).
